One subsystem of 2702.331 (emmamglass/bacterialvaginosis_interactions), a genome-scale metabolic model of Gardnerella vaginalis: 3 reactions and 5 genes.
The model file names no subsystems; reactions are grouped by the subsystem or pathway that their identifiers have in BiGG, VMH, KEGG or MetaCyc, so a group may be only a fragment of its pathway.
Gene identifiers with a prefix, such as blo:BL1356, appear to be sequence matches in KEGG and can belong to other species.

- meso-2,6-Diaminopimelate + ATP + UDP-N-acetylmuramoyl-L-alanyl-D-glutamate -> UDP-N-acetylmuramoyl-L-alanyl-D-gamma-glutamyl-meso-2-6-diaminopimelate + ADP + Phosphate + H+ in the cytosol. Udp-N-Acetylmuramoyl-L-Alanyl-D-Glutamate:(L)-Meso-2,6-Diaminoheptanedioate Gamma-Ligase (Adp-Forming) (EC 6.3.2.13), encoded by blo:BL1356 or sanw:G7063_06460.
- UDP-N-acetylmuramoyl-L-alanyl-D-gamma-glutamyl-meso-2-6-diaminopimelate + ATP + Ala-Ala <-> UDP-N-acetylmuramoyl-L-alanyl-D-glutamyl-6-carboxy-L-lysyl-D-alanyl- D-alanine + ADP + Phosphate + H+ in the cytosol. UDP-N-acetylmuramoyl-L-alanyl-D-glutamyl-meso-2,6-diaminopimeloyl-D-alanyl-D-alanine synthetase (EC 6.3.2.10, 6.3.2.15), encoded by gvh:HMPREF9231_1087 or slac:SKTS_14590.
- N-Succinyl-L-2,6-diaminopimelate + H2O <-> LL-2,6-Diaminopimelate + Succinate in the cytosol. N-Succinyl-LL-2,6-diaminoheptanedioate amidohydrolase (EC 3.5.1.18), encoded by sgo:SGO_0459.

Genes: gvh:HMPREF9231_1087, slac:SKTS_14590, blo:BL1356, sanw:G7063_06460, sgo:SGO_0459

Subsystem: Lysine biosynthesis